Citrate cycle (TCA cycle) in Gloeobacter violaceus PCC 7421
Subsystem of KBase model GCF_000011385.1, a genome-scale metabolic model of Gloeobacter violaceus PCC 7421. It holds 8 reactions and 6 genes.
The model file names no subsystems; reactions are grouped by the subsystem or pathway that their identifiers have in BiGG, VMH, KEGG or MetaCyc, so a group may be only a fragment of its pathway.

reaction | equation | compartment | EC | gene rule | PMID
(S)-malate:NAD+ oxidoreductase | NAD + L-Malate ⇌ NADH + Oxaloacetate + H+ | cytosol | 1.1.1.299, 1.1.1.37 | gll2542 | -
acetyl-CoA:oxaloacetate C-acetyltransferase (thioester-hydrolysing) | H2O + Acetyl-CoA + Oxaloacetate → CoA + H+ + Citrate | cytosol | 2.3.3.1, 2.3.3.16, 2.3.3.3 | glr3012 | -
citrate hydro-lyase (cis-aconitate-forming) | Citrate ⇌ H2O + cis-Aconitate | cytosol | 4.2.1.3, 4.2.1.4 | glr4087 | -
isocitrate hydro-lyase (cis-aconitate-forming) | Isocitrate ⇌ H2O + cis-Aconitate | cytosol | 4.2.1.3 | glr4087 | -
Isocitrate:NAD+ oxidoreductase (decarboxylating) | NAD + Isocitrate → NADH + CO2 + 2-Oxoglutarate | cytosol | 1.1.1.286, 1.1.1.41 | gvip428 | -
(S)-malate hydro-lyase (fumarate-forming) | L-Malate ⇌ H2O + Fumarate | cytosol | 4.2.1.2 | glr1457 | -
Isocitrate:NADP+ oxidoreductase (decarboxylating) | NADP + Isocitrate ⇌ NADPH + H+ + Oxalosuccinate | cytosol | 1.1.1.42 | gll3998 | -
oxalosuccinate carboxy-lyase (2-oxoglutarate-forming) | H+ + Oxalosuccinate → CO2 + 2-Oxoglutarate | cytosol | 1.1.1.42, 4.1.1.- | gll3998 | -

Genes: gll3998, gll2542, gvip428, glr1457, glr4087, glr3012